Pathway: Degradation of aromatic compounds - Pseudomonas wenzhouensis
KEGG pathway pwz01220
Organism: Pseudomonas wenzhouensis (Prokaryotes > Bacteria > other Gammaproteobacteria > Pseudomonas)
Genes are placed on KEGG's reference pathway by orthology. The organism may not use every step.
Class: Pathway map

Benzoate degradation, benzoate => catechol / methylbenzoate => methylcatechol (module M00551, complete in this genome):
1) Benzoate => (1R,6S)-1,6-Dihydroxycyclohexa-2,4-diene-1-carboxylate. Benzoate + NADH + H+ + Oxygen <=> (1R,6S)-1,6-Dihydroxycyclohexa-2,4-diene-1-carboxylate + NAD+ (R05621, EC 1.14.12.10). Catalysed by benzoate/toluate 1,2-dioxygenase subunit alpha: benA (J7655_17900); benzoate/toluate 1,2-dioxygenase subunit beta: benB (J7655_17895); benzoate/toluate 1,2-dioxygenase reductase component: J7655_17890.
2) (1R,6S)-1,6-Dihydroxycyclohexa-2,4-diene-1-carboxylate => Catechol. (1R,6S)-1,6-Dihydroxycyclohexa-2,4-diene-1-carboxylate + NAD+ <=> Catechol + NADH + CO2 + H+ (R00813, EC 1.3.1.25). Catalysed by dihydroxycyclohexadiene carboxylate dehydrogenase: J7655_17885.
3) New starting compound: Toluate => cis-1,2-Dihydroxy-4-methylcyclohexa-3,5-diene-1-carboxylate. Toluate + Oxygen + NADH + H+ <=> cis-1,2-Dihydroxy-4-methylcyclohexa-3,5-diene-1-carboxylate + NAD+ (R05290, EC 1.14.12.-). Catalysed by benzoate/toluate 1,2-dioxygenase subunit alpha: benA; benzoate/toluate 1,2-dioxygenase subunit beta: benB; benzoate/toluate 1,2-dioxygenase reductase component: J7655_17890.
4) cis-1,2-Dihydroxy-4-methylcyclohexa-3,5-diene-1-carboxylate => 4-Methylcatechol. cis-1,2-Dihydroxy-4-methylcyclohexa-3,5-diene-1-carboxylate + NAD+ <=> 4-Methylcatechol + CO2 + NADH + H+ (R05292, EC 1.3.1.67). Catalysed by dihydroxycyclohexadiene carboxylate dehydrogenase: J7655_17885.
5) New starting compound: o-Toluate => 1,2-Dihydroxy-6-methylcyclohexa-3,5-dienecarboxylate. o-Toluate + Oxygen + NADH + H+ <=> 1,2-Dihydroxy-6-methylcyclohexa-3,5-dienecarboxylate + NAD+ (R05428, EC 1.14.12.-). Catalysed by benzoate/toluate 1,2-dioxygenase subunit alpha: benA; benzoate/toluate 1,2-dioxygenase subunit beta: benB; benzoate/toluate 1,2-dioxygenase reductase component: J7655_17890.
6) 1,2-Dihydroxy-6-methylcyclohexa-3,5-dienecarboxylate => 2,3-Dihydroxytoluene. 1,2-Dihydroxy-6-methylcyclohexa-3,5-dienecarboxylate + NAD+ <=> 2,3-Dihydroxytoluene + NADH + CO2 + H+ (R05314, EC 1.3.1.68). Catalysed by dihydroxycyclohexadiene carboxylate dehydrogenase: J7655_17885.
7) New starting compound: m-Methylbenzoate => 1,6-Dihydroxy-5-methylcyclohexa-2,4-dienecarboxylate. m-Methylbenzoate + NADH + Oxygen + H+ <=> 1,6-Dihydroxy-5-methylcyclohexa-2,4-dienecarboxylate + NAD+ (R05665, EC 1.14.12.-). Catalysed by benzoate/toluate 1,2-dioxygenase subunit alpha: benA; benzoate/toluate 1,2-dioxygenase subunit beta: benB; benzoate/toluate 1,2-dioxygenase reductase component: J7655_17890.
8) 1,6-Dihydroxy-5-methylcyclohexa-2,4-dienecarboxylate => 2,3-Dihydroxytoluene. 1,6-Dihydroxy-5-methylcyclohexa-2,4-dienecarboxylate + NAD+ <=> 2,3-Dihydroxytoluene + CO2 + NADH + H+ (R05309, EC 1.3.1.-). Catalysed by dihydroxycyclohexadiene carboxylate dehydrogenase: J7655_17885.

Catechol ortho-cleavage, catechol => 3-oxoadipate (module M00568, complete in this genome):
1) Catechol => cis,cis-Muconate. Catechol + Oxygen <=> cis,cis-Muconate (R00817, EC 1.13.11.1). Catalysed by catechol 1,2-dioxygenase: catA (J7655_17865).
2) cis,cis-Muconate <=> (S)-5-Oxo-2,5-dihydrofuran-2-acetate (R06989, EC 5.5.1.1). Catalysed by muconate cycloisomerase: J7655_17875.
3) (S)-5-Oxo-2,5-dihydrofuran-2-acetate <=> 2-Oxo-2,3-dihydrofuran-5-acetate (R06990, EC 5.3.3.4). Catalysed by muconolactone D-isomerase: catC (J7655_17870).
4) 2-Oxo-2,3-dihydrofuran-5-acetate => 3-Oxoadipate. 2-Oxo-2,3-dihydrofuran-5-acetate + H2O <=> 3-Oxoadipate (R02991, EC 3.1.1.24). Catalysed by 3-oxoadipate enol-lactonase: J7655_06165, pcaD (J7655_17830).

Further reactions:
* 4-Methylcatechol => 3-Methyl-cis,cis-hexadienedioate. 4-Methylcatechol + Oxygen <=> 3-Methyl-cis,cis-hexadienedioate (R05299, EC 1.13.11.1). Catalysed by catechol 1,2-dioxygenase: catA.
* 3-Methyl-cis,cis-hexadienedioate <=> 3-Methylmuconolactone (R09229, EC 5.5.1.1). Catalysed by muconate cycloisomerase: J7655_17875.
* Toluate => cis-1,2-Dihydroxy-4-methylcyclohexa-3,5-diene-1-carboxylate. Toluate + Oxygen + NADPH + H+ <=> cis-1,2-Dihydroxy-4-methylcyclohexa-3,5-diene-1-carboxylate + NADP+ (R05291, EC 1.14.12.-). Catalysed by benzoate/toluate 1,2-dioxygenase subunit alpha: benA; benzoate/toluate 1,2-dioxygenase subunit beta: benB; benzoate/toluate 1,2-dioxygenase reductase component: J7655_17890.
* cis-1,2-Dihydroxy-4-methylcyclohexa-3,5-diene-1-carboxylate => 4-Methylcatechol. cis-1,2-Dihydroxy-4-methylcyclohexa-3,5-diene-1-carboxylate + NADP+ <=> 4-Methylcatechol + CO2 + NADPH + H+ (R05293, EC 1.3.1.67). Catalysed by dihydroxycyclohexadiene carboxylate dehydrogenase: J7655_17885.
* 3,4-Dihydroxybenzoate => 3-Carboxy-cis,cis-muconate. 3,4-Dihydroxybenzoate + Oxygen <=> 3-Carboxy-cis,cis-muconate (R01631, EC 1.13.11.3). Catalysed by protocatechuate 3,4-dioxygenase, alpha subunit: pcaG (J7655_17925); protocatechuate 3,4-dioxygenase, beta subunit: pcaH (J7655_17930).
* 3-Carboxy-cis,cis-muconate => 2-Carboxy-2,5-dihydro-5-oxofuran-2-acetate. 2-Carboxy-2,5-dihydro-5-oxofuran-2-acetate <=> 3-Carboxy-cis,cis-muconate (R03307, EC 5.5.1.2). Catalysed by 3-carboxy-cis,cis-muconate cycloisomerase: J7655_17835.
* 2-Carboxy-2,5-dihydro-5-oxofuran-2-acetate => 2-Oxo-2,3-dihydrofuran-5-acetate. 2-Carboxy-2,5-dihydro-5-oxofuran-2-acetate <=> 2-Oxo-2,3-dihydrofuran-5-acetate + CO2 (R03470, EC 4.1.1.44). Catalysed by 4-carboxymuconolactone decarboxylase: J7655_03995, pcaC (J7655_17825).
* Benzoate => (1R,6S)-1,6-Dihydroxycyclohexa-2,4-diene-1-carboxylate. Benzoate + NADPH + H+ + Oxygen <=> (1R,6S)-1,6-Dihydroxycyclohexa-2,4-diene-1-carboxylate + NADP+ (R05622, EC 1.14.12.10). Catalysed by benzoate/toluate 1,2-dioxygenase subunit alpha: benA; benzoate/toluate 1,2-dioxygenase subunit beta: benB; benzoate/toluate 1,2-dioxygenase reductase component: J7655_17890.
* Phenol => 4-Hydroxybenzoate. 4-Hydroxybenzoate <=> Phenol + CO2 (R01238, EC 4.1.1.61). Catalysed by flavin prenyltransferase: ubiX (J7655_17695).
* 1-Hydroxymethylnaphthalene => 1-Naphthaldehyde. 1-Hydroxymethylnaphthalene + NAD+ <=> 1-Naphthaldehyde + NADH + H+ (R06917, EC 1.1.1.1). Catalysed by S-(hydroxymethyl)glutathione dehydrogenase / alcohol dehydrogenase: J7655_07405; alcohol dehydrogenase, propanol-preferring: adhP (J7655_01005).
* (2-Naphthyl)methanol => 2-Naphthaldehyde. (2-Naphthyl)methanol + NAD+ <=> 2-Naphthaldehyde + NADH + H+ (R06927, EC 1.1.1.1). Catalysed by S-(hydroxymethyl)glutathione dehydrogenase / alcohol dehydrogenase: J7655_07405; alcohol dehydrogenase, propanol-preferring: adhP.
* 2-Fluorobenzoate => 6-Fluorocyclohexadiene-cis,cis-1,2-diol-1-carboxylate. 2-Fluorobenzoate + NADH + H+ + Oxygen <=> 6-Fluorocyclohexadiene-cis,cis-1,2-diol-1-carboxylate + NAD+ (R08101, EC 1.14.12.10). Catalysed by benzoate/toluate 1,2-dioxygenase subunit alpha: benA; benzoate/toluate 1,2-dioxygenase subunit beta: benB; benzoate/toluate 1,2-dioxygenase reductase component: J7655_17890.
* 3-Fluorobenzoate => 5-Fluorocyclohexadiene-cis,cis-1,2-diol-1-carboxylate. 3-Fluorobenzoate + NADH + H+ + Oxygen <=> 5-Fluorocyclohexadiene-cis,cis-1,2-diol-1-carboxylate + NAD+ (R08109, EC 1.14.12.10). Catalysed by benzoate/toluate 1,2-dioxygenase subunit alpha: benA; benzoate/toluate 1,2-dioxygenase subunit beta: benB; benzoate/toluate 1,2-dioxygenase reductase component: J7655_17890.
* 5-Fluorocyclohexadiene-cis,cis-1,2-diol-1-carboxylate => 4-Fluorocatechol. 5-Fluorocyclohexadiene-cis,cis-1,2-diol-1-carboxylate + NAD+ <=> 4-Fluorocatechol + NADH + CO2 + H+ (R08112, EC 1.3.1.25). Catalysed by dihydroxycyclohexadiene carboxylate dehydrogenase: J7655_17885.
* 4-Fluorobenzoate => 4-Fluorocyclohexadiene-cis,cis-1,2-diol-1-carboxylate. 4-Fluorobenzoate + NADH + H+ + Oxygen <=> 4-Fluorocyclohexadiene-cis,cis-1,2-diol-1-carboxylate + NAD+ (R08110, EC 1.14.12.10). Catalysed by benzoate/toluate 1,2-dioxygenase subunit alpha: benA; benzoate/toluate 1,2-dioxygenase subunit beta: benB; benzoate/toluate 1,2-dioxygenase reductase component: J7655_17890.
* 4-Fluorocyclohexadiene-cis,cis-1,2-diol-1-carboxylate => 4-Fluorocatechol. 4-Fluorocyclohexadiene-cis,cis-1,2-diol-1-carboxylate + NAD+ <=> 4-Fluorocatechol + NADH + CO2 + H+ (R08113, EC 1.3.1.25). Catalysed by dihydroxycyclohexadiene carboxylate dehydrogenase: J7655_17885.

Modules complete in this genome:
* Benzoate degradation, benzoate => catechol / methylbenzoate => methylcatechol (M00551)
* Catechol ortho-cleavage, catechol => 3-oxoadipate (M00568)
